Amino sugar and nucleotide sugar metabolism in an organism or community that the file does not name
Subsystem of Escherichia_33 (cgj-tang/MAMBO_MCMC_run), a genome-scale metabolic model of an organism or community that the file does not name. It holds 13 reactions and 11 genes.
The model file names no subsystems; reactions are grouped by the subsystem or pathway that their identifiers have in BiGG, VMH, KEGG or MetaCyc, so a group may be only a fragment of its pathway.

- Acetyl-CoA + D-Glucosamine1-phosphate => CoA + H+ + N-Acetyl-D-glucosamine1-phosphate in the cytosol_0. Acetyl-CoA:D-glucosamine-1-phosphate N-acetyltransferase (EC 2.3.1.157), encoded by (kb|g.3206.peg.657) and (kb|g.3206.peg.657).
- UTP + N-Acetyl-D-glucosamine1-phosphate <=> PPi + UDP-N-acetylglucosamine in the cytosol_0. UTP:N-acetyl-alpha-D-glucosamine-1-phosphate uridylyltransferase (EC 2.7.7.23), encoded by (kb|g.3206.peg.657) and (kb|g.3206.peg.657).
- UDP-N-acetylglucosamine + Phosphoenolpyruvate <=> Phosphate + H+ + UDP-N-acetylglucosamine enolpyruvate in the cytosol_0. Phosphoenolpyruvate:UDP-N-acetyl-D-glucosamine (EC 2.5.1.7), encoded by kb|g.3206.peg.569.
- NADP + UDP-MurNAc <=> NADPH + H+ + UDP-N-acetylglucosamine enolpyruvate in the cytosol_0. UDP-N-acetylmuramate:NADP+ oxidoreductase (EC 1.1.1.158, 1.3.1.98), encoded by kb|g.3206.peg.4172.
- UDP-N-acetylglucosamine <=> UDP-N-acetyl-D-galactosamine in the cytosol_0. UDP-N-acetyl-D-glucosamine 4-epimerase (EC 5.1.3.2, 5.1.3.7), encoded by (kb|g.3206.peg.1877) or (kb|g.3206.peg.1877).
- H2O + UDP-N-acetylglucosamine => UDP + N-Acetyl-D-mannosamine in the cytosol_0. UDP-N-acetyl-D-glucosamine 2-epimerase (EC 3.2.1.183, 5.1.3.14), encoded by kb|g.3206.peg.1915.
- Neu5Ac <=> Pyruvate + N-Acetyl-D-mannosamine in the cytosol_0. N-Acetylneuraminate pyruvate-lyase (EC 2.7.1.59, 4.1.3.3, 4.2.1.66), encoded by kb|g.3206.peg.547.
- ATP + N-Acetyl-D-mannosamine <=> ADP + N-Acetylmannosamine 6-phosphate in the cytosol_0. ATP:N-acyl-D-mannosamine 6-phosphotransferase (EC 2.7.1.60), encoded by kb|g.3206.peg.208.
- N-Acetyl-D-glucosamine 6-phosphate <=> N-Acetylmannosamine 6-phosphate in the cytosol_0. N-Acetyl-D-glucosamine 6-phosphate 2-epimerase (EC 5.1.3.9), encoded by kb|g.3206.peg.904.
- UDP-N-acetylglucosamine <=> UDP-N-acetyl-D-mannosamine in the cytosol_0. UDP-N-acetyl-D-glucosamine 2-epimerase (EC 5.1.3.14), encoded by kb|g.3206.peg.1915.
- D-Glucosamine1-phosphate <=> D-Glucosamine phosphate in the cytosol_0. D-Glucosamine 1-phosphate 1,6-phosphomutase (EC 5.4.2.10), encoded by kb|g.3206.peg.708.
- H2O + D-Glucosamine phosphate => NH3 + D-fructose-6-phosphate in the cytosol_0. D-Glucosamine-6-phosphate ketol-isomerase(deaminating) (EC 3.5.99.6), encoded by kb|g.3206.peg.1297.
- H2O + N-Acetyl-D-glucosamine 6-phosphate <=> Acetate + D-Glucosamine phosphate in the cytosol_0. N-Acetyl-D-glucosamine-6-phosphate amidohydrolase (EC 3.5.1.25), encoded by kb|g.3206.peg.1383.